Teichoic acid biosynthesis - Xanthomonas citri pv. citri MN12
KEGG pathway xcm00552
Organism: Xanthomonas citri pv. citri MN12 (Prokaryotes > Bacteria > other Gammaproteobacteria > Xanthomonas)
Genes are placed on KEGG's reference pathway by orthology. The organism may not use every step.
Class: Metabolism > Glycan biosynthesis and metabolism

Teichoic acids (TAs) are a class of cell surface glycopolymers found in the cell wall of Gram-positive bacteria. They are anionic polymers consisting of glycerol phosphate (GroP) or ribitol phosphate (RboP) repeat units linked by phosphodiester bonds. There are two types of teichoic acids: wall teichoic acid (WTA), which is attached to peptidoglycan by a disaccharide linkage unit, and lipoteichoic acid (LTA), which is attached to the plasma membrane by the Glc-DAG anchor. The repat units of both WTA and LTA may further be modified by glycosyl residues and/or D-alanine esters, generating structural variations.

Reactions:
* di-trans,poly-cis-Undecaprenyl diphosphate => di-trans,poly-cis-Undecaprenyl phosphate. di-trans,poly-cis-Undecaprenyl diphosphate + H2O <=> di-trans,poly-cis-Undecaprenyl phosphate + Orthophosphate (R05627, EC 3.6.1.27). Catalysed by undecaprenyl-diphosphatase: J164_00317; undecaprenyl-diphosphatase: J164_01160.
* N-Acetyl-alpha-D-glucosaminyl-diphospho-ditrans,octacis-undecaprenol + UDP-N-acetyl-D-mannosamine => N-Acetyl-beta-D-mannosaminyl-(1->4)-N-acetyl-alpha-D-glucosaminyl-diphospho-ditrans,octacis-undecaprenol. UDP-N-acetyl-D-mannosamine + N-Acetyl-alpha-D-glucosaminyl-diphospho-ditrans,octacis-undecaprenol <=> N-Acetyl-beta-D-mannosaminyl-(1->4)-N-acetyl-alpha-D-glucosaminyl-diphospho-ditrans,octacis-undecaprenol + UDP (R06129, EC 2.4.1.187). Catalysed by N-acetylglucosaminyldiphosphoundecaprenol N-acetyl-beta-D-mannosaminyltransferase: J164_00155.

Compounds on the reference map, across all species:
UDP-N-acetyl-alpha-D-glucosamine; Choline; D-Alanine; CDP-choline; Phosphatidylglycerol; CDP-glycerol; Choline phosphate; 1,2-Diacyl-sn-glycerol; CDP-ribitol; di-trans,poly-cis-Undecaprenyl diphosphate; UDP-2-acetamido-4-dehydro-2,6-dideoxyglucose; di-trans,poly-cis-Undecaprenyl phosphate; N-Acetyl-beta-D-mannosaminyl-(1->4)-N-acetyl-alpha-D-glucosaminyl-diphospho-ditrans,octacis-undecaprenol; UDP-D-glucose; UDP-D-galactose; UDP-N-acetyl-D-glucosamine; UDP-N-acetyl-D-galactosamine; UDP-N-acetyl-D-mannosamine; beta-GlcNAc-P-undecaprenol; N-Acetyl-alpha-D-glucosaminyl-diphospho-ditrans,octacis-undecaprenol; 4-O-[(2R)-1-Glycerophospho]-N-acetyl-beta-D-mannosaminyl-(1->4)-N-acetyl-alpha-D-glucosaminyl-diphospho-ditrans,octacis-undecaprenol; PolyGroP-WTA; alpha-Glycosylated WTA; Und-PP-GlcNAc-ManNAc-GroP-RboP; PolyRboP-WTA; beta-Glycosylated WTA; (Ala)1 (Glc)1 (GlcNAc)1 (Gro)1 (ManNAc)1 (Rib-ol)2 (*)1 (P)3 (PP-Und)1; (GlcNAc)1 (Gro)2 (ManNAc)1 (P)2 (PP-Und)1; (GlcNAc)1 (Gro)2 (ManNAc)1 (Rib-ol)1 (*)1 (P)3 (PP-Und)1; alpha-O-GlcNAcylated WTA; (Ala)1 (GlcNAc)2 (Gro)2 (ManNAc)1 (Rib-ol)1 (*)1 (P)3 (PP-Und)1; beta-O-GlcNAcylated WTA; (Ala)1 (GlcNAc)2 (Gro)2 (ManNAc)1 (Rib-ol)1 (*)1 (P)3 (PP-Und)1; (GlcNAc)2 (Gro)2 (ManNAc)1 (Rib-ol)1 (*)1 (P)3 (PP-Und)1; (Ala)1 (GlcNAc)2 (Gro)2 (ManNAc)1 (Rib-ol)1 (*)1 (P)3 (PP-Und)1; (Ala)1 (Glc)1 (GlcNAc)1 (Gro)2 (ManNAc)1 (*)1 (P)2 (PP-Und)1; beta-Glc-DAG; Glc2-DAG; GroP-Glc2DAG; Polyglycerolphosphate lipoteichoic acid; (DAG)1 (Glc)2 (GlcNAc)1 (Gro)2 (*)1 (P)2; (Ala)1 (DAG)1 (Glc)2 (GlcNAc)1 (Gro)2 (*)1 (P)2; alpha-Glc-DAG; GalGlc-DAG; GroP-Gal-Glc-DAG; Polyglycerolphosphate lipoteichoic acid; Und-P-Gal; (DAG)1 (Gal)2 (Glc)1 (Gro)2 (*)1 (P)2; (Ala)1 (DAG)1 (Gal)2 (Glc)1 (Gro)2 (*)1 (P)2; UDP-AATGal; (FucNAc4N)1 (PP-Und)1; (FucNAc4N)1 (Glc)1 (PP-Und)1; (FucNAc4N)1 (Glc)1 (Rib-ol)1 (P)1 (PP-Und)1; (FucNAc4N)1 (GalNAc)1 (Glc)1 (Rib-ol)1 (P)1 (PP-Und)1; (FucNAc4N)1 (GalNAc)2 (Glc)1 (Rib-ol)1 (P)1 (PP-Und)1; (Cho)1 (FucNAc4N)1 (GalNAc)2 (Glc)1 (Rib-ol)1 (P)2 (PP-Und)1; (Cho)2 (FucNAc4N)1 (GalNAc)2 (Glc)1 (Rib-ol)1 (P)3 (PP-Und)1; (Cho)4 (FucNAc4N)2 (GalNAc)4 (Glc)2 (Rib-ol)2 (*)1 (P)6 (PP-Und)1; (Cho)4 (DAG)1 (FucNAc4N)2 (GalNAc)4 (Glc)3 (Rib-ol)2 (*)1 (P)6

Related pathways:
* Glycerolipid metabolism; Terpenoid backbone biosynthesis
